Fructose and mannose metabolism - Brucella canis HSK A52141
KEGG pathway bsk00051
Organism: Brucella canis HSK A52141 (Prokaryotes > Bacteria > Alphaproteobacteria > Brucella)
Projected from a reference pathway through KEGG orthologs, so not all of it need apply to this organism.
Class: Metabolism > Carbohydrate metabolism

[GDP-Man biosynthesis, Fru-6P => GDP-Man (module M01000, complete in this genome)]
(1) D-Fructose 6-phosphate <=> D-Mannose 6-phosphate. D-Mannose 6-phosphate <=> D-Fructose 6-phosphate (R00772, EC 5.3.1.8). Catalysed by mannose-1-phosphate guanylyltransferase / mannose-6-phosphate isomerase: BCA52141_II0705; mannose-6-phosphate isomerase: BCA52141_I0842.
(2) D-Mannose 6-phosphate <=> D-Mannose 1-phosphate (R01818, EC 5.4.2.8). Catalysed by phosphomannomutase: BCA52141_I0844, BCA52141_II0704.
(3) D-Mannose 1-phosphate => GDP-mannose. GTP + D-Mannose 1-phosphate <=> Diphosphate + GDP-mannose (R00885, EC 2.7.7.13). Catalysed by mannose-1-phosphate guanylyltransferase: BCA52141_I0843; mannose-1-phosphate guanylyltransferase / mannose-6-phosphate isomerase: BCA52141_II0705.

[GDP-L-Fuc biosynthesis, GDP-Man => GDP-L-Fuc (module M01016, complete in this genome)]
(1) GDP-mannose => GDP-4-dehydro-6-deoxy-D-mannose. GDP-mannose <=> GDP-4-dehydro-6-deoxy-D-mannose + H2O (R00888, EC 4.2.1.47). Catalysed by GDPmannose 4,6-dehydratase: BCA52141_I0860, BCA52141_II0599.
(2) GDP-4-dehydro-6-deoxy-D-mannose => GDP-L-fucose. GDP-L-fucose + NADP+ <=> GDP-4-dehydro-6-deoxy-D-mannose + NADPH + H+ (R05692, EC 1.1.1.271). Catalysed by GDP-L-fucose synthase: BCA52141_II0600.

[Further reactions]
- D-Fructose => D-Fructose 6-phosphate. ATP + D-Fructose <=> ADP + D-Fructose 6-phosphate (R00760, EC 2.7.1.4). Catalysed by fructokinase: BCA52141_I1506.
- D-Fructose 1,6-bisphosphate => D-Fructose 6-phosphate. D-Fructose 1,6-bisphosphate + H2O <=> D-Fructose 6-phosphate + Orthophosphate (R00762, EC 3.1.3.11). Catalysed by fructose-1,6-bisphosphatase I: BCA52141_II1810; fructose-1,6-bisphosphatase II / sedoheptulose-1,7-bisphosphatase: BCA52141_I3150.
- D-Fructose 1,6-bisphosphate <=> D-Glyceraldehyde 3-phosphate. D-Fructose 1,6-bisphosphate <=> Glycerone phosphate + D-Glyceraldehyde 3-phosphate (R01068, EC 4.1.2.13). Catalysed by fructose-bisphosphate aldolase, class II: BCA52141_II1811.
- D-Glyceraldehyde 3-phosphate <=> Glycerone phosphate (R01015, EC 5.3.1.1). Catalysed by triosephosphate isomerase (TIM): BCA52141_I3358.
- D-Fructose 1-phosphate <=> Glycerone phosphate + D-Glyceraldehyde (R02568, EC 4.1.2.13). Catalysed by fructose-bisphosphate aldolase, class II: BCA52141_II1811.
- D-Mannose => D-Mannose 6-phosphate. Protein N(pi)-phospho-L-histidine + D-Mannose <=> Protein histidine + D-Mannose 6-phosphate (R02630, EC 2.7.1.191). Catalysed by mannose PTS system EIIA component: BCA52141_I1853.
- 2,4-Diketo-3-deoxy-L-fuconate => (S)-Lactate. 2,4-Diketo-3-deoxy-L-fuconate + H2O <=> (S)-Lactate + Pyruvate (R10691, EC 3.7.1.26). Catalysed by 2,4-didehydro-3-deoxy-L-rhamnonate hydrolase: BCA52141_I1292.
- alpha-D-Glucose <=> D-Fructose (R00878, EC 5.3.1.5). Catalysed by xylose isomerase: BCA52141_I0832.
- L-Fuculose 1-phosphate => (S)-Lactaldehyde + Glycerone phosphate. L-Fuculose 1-phosphate <=> Glycerone phosphate + (S)-Lactaldehyde (R02262, EC 4.1.2.17). Catalysed by L-fuculose-phosphate aldolase: BCA52141_II1402.
- L-Fuconate => 2-Dehydro-3-deoxy-L-fuconate. L-Fuconate <=> 2-Dehydro-3-deoxy-L-fuconate + H2O (R03688, EC 4.2.1.68). Catalysed by L-fuconate dehydratase: BCA52141_I1291.
- 2-Dehydro-3-deoxy-L-fuconate => 2,4-Diketo-3-deoxy-L-fuconate. 2-Dehydro-3-deoxy-L-fuconate + NAD+ <=> 2,4-Diketo-3-deoxy-L-fuconate + NADH + H+ (R10690, EC 1.1.1.434). Catalysed by 2-dehydro-3-deoxy-L-fuconate 4-dehydrogenase: BCA52141_I1293.
- alpha-L-Fucopyranose <=> beta-L-Fucopyranose (R10764, EC 5.1.3.29). Catalysed by L-fucose mutarotase: BCA52141_I3043.
- D-Mannitol 1-phosphate <=> Mannitol. D-Mannitol 1-phosphate + H2O <=> Mannitol + Orthophosphate (R02167, EC 3.1.3.22). Catalysed by mannitol-1-/sugar-/sorbitol-6-phosphatase: BCA52141_I0349.

[Modules complete in this genome]
- GDP-L-Fuc biosynthesis, GDP-Man => GDP-L-Fuc (M01016)
- GDP-Man biosynthesis, Fru-6P => GDP-Man (M01000)
